2-Acyl-sn-glycero-3-phosphoethanolamine (N-C16:0) metabolism (SMP0697362)

Organism: Nitrosococcus oceani
Category: Metabolite Pathway / Metabolic
Propagated by homology from SMP0653518

Summary:
The metabolism of 1-Acyl-sn-glycero-3-phosphoethanolamine compounds represents a tightly coordinated sequence of biosynthetic and degradative processes that connect lipid metabolism with central carbon pathways such as glycolysis. The pathway typically begins with the formation of glycerol 3-phosphate, generated through the NADPH-dependent reduction of dihydroxyacetone phosphate (DHAP) by glycerol-3-phosphate dehydrogenase, linking the lipid pathway to glycolytic intermediates. This glycerol 3-phosphate then serves as a foundational scaffold for phospholipid biosynthesis. In the first acylation step, glycerol-3-phosphate acyltransferase transfers an acyl group from a corresponding acyl-CoA (such as lauroyl-, myristoyl-, or palmitoyl-CoA) to the sn-1 position, producing a lysophosphatidic acid (LysoPA) species. A second acyl chain, typically unsaturated, is added at the sn-2 position by 1-acylglycerol-3-phosphate O-acyltransferase, forming a fully acylated phosphatidic acid (PA). This PA is then activated by CDP-diglyceride synthetase using cytidine triphosphate (CTP) to yield CDP-diacylglycerol (CDP-DG), a key intermediate in the biosynthesis of phospholipids. Through the action of phosphatidylserine synthase, L-serine is incorporated to form phosphatidylserine (PS), which is subsequently decarboxylated by phosphatidylserine decarboxylase to produce phosphatidylethanolamine (PE). This PE can then undergo N-acylation of its ethanolamine headgroup, catalyzed by phospholipase A1, which transfers an additional acyl group (often saturated) from an acyl-CoA to form 1-Acyl-sn-glycero-3-phosphoethanolamine (N-acyl-PE). At this point, the N-acyl-PE molecule may function as a membrane-associated signaling or structural lipid. However, it can also be routed back into central metabolism. Glycerophosphoryl diester phosphodiesterase hydrolyzes the compound to yield 1-acyl-sn-glycerol 3-phosphate, ethanolamine, and a proton. The liberated ethanolamine is further catabolized by ethanolamine ammonia-lyase, which converts it into acetaldehyde and ammonia. Acetaldehyde is then oxidized by acetaldehyde dehydrogenase in the presence of NAD⁺ and Coenzyme A to form acetyl-CoA, a core metabolic intermediate that feeds directly into the TCA cycle or glycolysis via the acetyl-CoA.